Lactobacillus apis strain LMG 26964 (Tjmoutinho/Lactobacillus): Glycolysis / Gluconeogenesis
Organism: Lactobacillus apis
12 reactions and 24 genes.
The model file names no subsystems; reactions are grouped by the subsystem or pathway that their identifiers have in BiGG, VMH, KEGG or MetaCyc, so a group may be only a fragment of its pathway.

1. Salicin 6-phosphate glucohydrolase, EC 3.2.1.86
   H2O + Salicin-6P → beta-D-Glucose 6-phosphate + Saligenin  (cytosol)
   Genes: (303541_._6_._peg_._1022 or 303541_._6_._peg_._1023 or 303541_._6_._peg_._1226 or 303541_._6_._peg_._263 or 303541_._6_._peg_._275 or 303541_._6_._peg_._28 or 303541_._6_._peg_._579 or 303541_._6_._peg_._747 or 303541_._6_._peg_._748 or 303541_._6_._peg_._926) or (303541_._6_._peg_._1022 or 303541_._6_._peg_._1023 or 303541_._6_._peg_._1226 or 303541_._6_._peg_._263 or 303541_._6_._peg_._275 or 303541_._6_._peg_._28 or 303541_._6_._peg_._579 or 303541_._6_._peg_._747 or 303541_._6_._peg_._748 or 303541_._6_._peg_._926)

2. beta-D-Glucose 6-phosphate ketol-isomerase, EC 5.3.1.9
   beta-D-Glucose 6-phosphate ⇌ D-fructose-6-phosphate  (cytosol)
   Genes: 303541_._6_._peg_._254

3. alpha-D-Glucose 6-phosphate ketol-isomerase, EC 5.1.3.15, 5.3.1.9
   D-glucose-6-phosphate ⇌ beta-D-Glucose 6-phosphate  (cytosol)
   Genes: 303541_._6_._peg_._254

4. D-Glyceraldehyde-3-phosphate:NAD+ oxidoreductase(phosphorylating), EC 1.2.1.12, 1.2.1.59
   NAD + Phosphate + Glyceraldehyde3-phosphate ⇌ NADH + H+ + 1,3-Bisphospho-D-glycerate  (cytosol)
   Genes: 303541_._6_._peg_._186 or 303541_._6_._peg_._795

5. ATP:3-phospho-D-glycerate 1-phosphotransferase, EC 2.7.2.3
   ATP + 3-Phosphoglycerate ⇌ ADP + 1,3-Bisphospho-D-glycerate  (cytosol)
   Genes: 303541_._6_._peg_._187

6. (S)-Lactate:NAD+ oxidoreductase, EC 1.1.1.27
   NAD + L-Lactate ⇌ NADH + Pyruvate + H+  (cytosol)
   Genes: (303541_._6_._peg_._1238 or 303541_._6_._peg_._499 or 303541_._6_._peg_._758) or (303541_._6_._peg_._1238 or 303541_._6_._peg_._499 or 303541_._6_._peg_._758)

7. ATP:pyruvate 2-O-phosphotransferase, EC 2.7.1.40
   ATP + Pyruvate ⇌ ADP + Phosphoenolpyruvate + H+  (cytosol)
   Genes: 303541_._6_._peg_._379

8. 2-phospho-D-glycerate hydro-lyase (phosphoenolpyruvate-forming), EC 4.2.1.11
   2-Phospho-D-glycerate ⇌ H2O + Phosphoenolpyruvate  (cytosol)
   Genes: 303541_._6_._peg_._541

9. D-glyceraldehyde-3-phosphate aldose-ketose-isomerase, EC 5.3.1.1
   Glyceraldehyde3-phosphate ⇌ Glycerone-phosphate  (cytosol)
   Genes: 303541_._6_._peg_._188

10. Arbutin 6-phosphate glucohydrolase, EC 3.2.1.86
   H2O + Arbutin-6P → Quinol + beta-D-Glucose 6-phosphate  (cytosol)
   Genes: (303541_._6_._peg_._1022 or 303541_._6_._peg_._1023 or 303541_._6_._peg_._1226 or 303541_._6_._peg_._263 or 303541_._6_._peg_._275 or 303541_._6_._peg_._28 or 303541_._6_._peg_._579 or 303541_._6_._peg_._747 or 303541_._6_._peg_._748 or 303541_._6_._peg_._926) or (303541_._6_._peg_._1022 or 303541_._6_._peg_._1023 or 303541_._6_._peg_._1226 or 303541_._6_._peg_._263 or 303541_._6_._peg_._275 or 303541_._6_._peg_._28 or 303541_._6_._peg_._579 or 303541_._6_._peg_._747 or 303541_._6_._peg_._748 or 303541_._6_._peg_._926)

11. 2-Phospho-D-glycerate 2,3-phosphomutase, EC 5.4.2.1, 5.4.2.11, 5.4.2.12
   2-Phospho-D-glycerate ⇌ 3-Phosphoglycerate  (cytosol)
   Genes: 303541_._6_._peg_._1332 or 303541_._6_._peg_._943

12. alpha-D-Glucose 1-phosphate 1,6-phosphomutase, EC 5.4.2.2, 5.4.2.5
   Glucose-1-phosphate ⇌ D-glucose-6-phosphate  (cytosol)
   Genes: 303541_._6_._peg_._169 or 303541_._6_._peg_._257